One subsystem of AGORA2 Staphylococcus aureus M0770, a genome-scale metabolic model of Staphylococcus aureus M0770, version 2.01: 3 reactions and 1 gene.

reaction | equation | compartment | EC | gene rule | PMID
salicylate,NADH:oxygen oxidoreductase | 4-Hydroxymethylsalicylate + 2 H+ + NADH + O2 -> 4-Hydroxymethylcatechol + CO2 + H2O + NAD+ | cytosol | 1.14.13.1 | U3E_RS07355 | -
salicylate,NADH:oxygen oxidoreductase | 2 H+ + m-Cresotic acid + NADH + O2 -> 4-Methylcatechol + CO2 + H2O + NAD+ | cytosol | 1.14.13.1 | U3E_RS07355 | -
salicylate,NADH:oxygen oxidoreductase | 3-Methylsalicylate + 2 H+ + NADH + O2 -> 3-Methylcatechol + CO2 + H2O + NAD+ | cytosol | 1.14.13.1 | U3E_RS07355 | -

Subsystem: Naphthalene degradation